A KEGG organism pathway
Organism: Vibrio vulnificus MO6-24/O (Prokaryotes > Bacteria > other Gammaproteobacteria > Vibrio)
Projected from a reference pathway through KEGG orthologs, so not all of it need apply to this organism.
Only part of this genome's gene assignments is listed here.

## Reaction sequence 1
Step 1: ADP => dADP. dADP + Thioredoxin disulfide + H2O <=> Thioredoxin + ADP (R02017, EC 1.17.4.1). Catalysed by ribonucleoside-diphosphate reductase alpha chain: VVMO6_01974; ribonucleoside-diphosphate reductase beta chain: VVMO6_01975.
Step 2: dADP <=> dATP. ATP + dADP <=> ADP + dATP (R01137, EC 2.7.4.6). Catalysed by nucleoside-diphosphate kinase: VVMO6_02431.
Step 3: New starting compound: GDP => dGDP. dGDP + Thioredoxin disulfide + H2O <=> GDP + Thioredoxin (R02019, EC 1.17.4.1). Catalysed by ribonucleoside-diphosphate reductase alpha chain: VVMO6_01974; ribonucleoside-diphosphate reductase beta chain: VVMO6_01975.
Step 4: dGDP <=> dGTP. ATP + dGDP <=> ADP + dGTP (R01857, EC 2.7.4.6). Catalysed by nucleoside-diphosphate kinase: VVMO6_02431.
Step 5: New starting compound: CDP => dCDP. dCDP + Thioredoxin disulfide + H2O <=> Thioredoxin + CDP (R02024, EC 1.17.4.1). Catalysed by ribonucleoside-diphosphate reductase alpha chain: VVMO6_01974; ribonucleoside-diphosphate reductase beta chain: VVMO6_01975.
Step 6: dCDP <=> dCTP. ATP + dCDP <=> ADP + dCTP (R02326, EC 2.7.4.6). Catalysed by nucleoside-diphosphate kinase: VVMO6_02431.
Step 7: New starting compound: UDP <=> dUDP. dUDP + Thioredoxin disulfide + H2O <=> Thioredoxin + UDP (R02018, EC 1.17.4.1). Catalysed by ribonucleoside-diphosphate reductase alpha chain: VVMO6_01974; ribonucleoside-diphosphate reductase beta chain: VVMO6_01975.
Step 8: dUDP <=> dUTP. ATP + dUDP <=> ADP + dUTP (R02331, EC 2.7.4.6). Catalysed by nucleoside-diphosphate kinase: VVMO6_02431.

## Reaction sequence 2
Step 1: IMP => Xanthosine 5'-phosphate. IMP + NAD+ + H2O <=> Xanthosine 5'-phosphate + NADH + H+ (R01130, EC 1.1.1.205). Catalysed by IMP dehydrogenase: VVMO6_02419.
Step 2: Xanthosine 5'-phosphate => GMP. ATP + Xanthosine 5'-phosphate + Ammonia <=> AMP + Diphosphate + GMP (R01230, EC 6.3.5.2). Catalysed by GMP synthase (glutamine-hydrolysing): VVMO6_02418. Alternatively: ATP + Xanthosine 5'-phosphate + L-Glutamine + H2O <=> AMP + Diphosphate + GMP + L-Glutamate (R01231, EC 6.3.5.2). Catalysed by GMP synthase (glutamine-hydrolysing): VVMO6_02418.
Step 3: GMP <=> GDP. ATP + GMP <=> ADP + GDP (R00332, EC 2.7.4.8). Catalysed by guanylate kinase: VVMO6_02844.
Step 4: GDP <=> GTP. ATP + GDP <=> ADP + GTP (R00330, EC 2.7.4.6). Catalysed by nucleoside-diphosphate kinase: VVMO6_02431.

## Reaction sequence 3
Step 1: UMP <=> UDP. ATP + UMP <=> ADP + UDP (R00158, EC 2.7.4.22). Catalysed by uridylate kinase: VVMO6_00748.
Step 2: UDP <=> UTP. ATP + UDP <=> ADP + UTP (R00156, EC 2.7.4.6). Catalysed by nucleoside-diphosphate kinase: VVMO6_02431.
Step 3: UTP => CTP. ATP + UTP + Ammonia <=> ADP + Orthophosphate + CTP (R00571, EC 6.3.4.2). Catalysed by CTP synthase: VVMO6_00487. Alternatively: ATP + UTP + L-Glutamine + H2O <=> ADP + Orthophosphate + CTP + L-Glutamate (R00573, EC 6.3.4.2). Catalysed by CTP synthase: VVMO6_00487.
Step 4: CTP <=> CDP. ATP + CDP <=> ADP + CTP (R00570, EC 2.7.4.6). Catalysed by nucleoside-diphosphate kinase: VVMO6_02431.

## Reaction sequence 4
Step 1: IMP => N6-(1,2-Dicarboxyethyl)-AMP. GTP + IMP + L-Aspartate <=> GDP + Orthophosphate + N6-(1,2-Dicarboxyethyl)-AMP (R01135, EC 6.3.4.4). Catalysed by adenylosuccinate synthase: VVMO6_00246, VVMO6_04138.
Step 2: N6-(1,2-Dicarboxyethyl)-AMP => AMP. N6-(1,2-Dicarboxyethyl)-AMP <=> Fumarate + AMP (R01083, EC 4.3.2.2). Catalysed by adenylosuccinate lyase: VVMO6_01872.
Step 3: AMP <=> ADP. ATP + AMP <=> 2 ADP (R00127, EC 2.7.4.3). Catalysed by adenylate kinase: VVMO6_02224.
Step 4: ADP <=> ATP. ATP + NDP <=> ADP + Nucleoside triphosphate (R00331, EC 2.7.4.6). Catalysed by nucleoside-diphosphate kinase: VVMO6_02431.

## Reaction sequence 5 (genes listed for only part of it)
Step 1: UDP <=> dUDP. Reaction R02018 (VVMO6_01974, VVMO6_01975), as in step 7 of reaction sequence 1.
Step 2: dUDP <=> dUTP. Reaction R02331 (VVMO6_02431), as in step 8 of reaction sequence 1.
Step 3: dUTP => dUMP. Reaction R02100.
Step 4: dUMP => dTMP. dUMP + 5,10-Methylenetetrahydrofolate <=> Dihydrofolate + dTMP (R02101, EC 2.1.1.45). Catalysed by thymidylate synthase: VVMO6_02511. Alternatively: 5,10-Methylenetetrahydrofolate + dUMP + NADPH + H+ <=> Tetrahydrofolate + dTMP + NADP+ (R06613, EC 2.1.1.148). Catalysed by thymidylate synthase (FAD): VVMO6_03564.
Step 5: dTMP => dTDP. ATP + dTMP <=> ADP + dTDP (R02094, EC 2.7.4.9). Catalysed by dTMP kinase: VVMO6_01937.
Step 6: dTDP <=> dTTP. ATP + dTDP <=> ADP + dTTP (R02093, EC 2.7.4.6). Catalysed by nucleoside-diphosphate kinase: VVMO6_02431.

## Reaction sequence 6 (genes listed for only part of it)
Step 1: AMP => IMP. Reaction R00181.
Step 2: IMP => Inosine. IMP + H2O <=> Inosine + Orthophosphate (R01126, EC 3.1.3.5). Catalysed by 5'-nucleotidase: VVMO6_03733; 5'/3'-nucleotidase: VVMO6_00494; 5'-nucleotidase / UDP-sugar diphosphatase: VVMO6_02288.
Step 3: From the substrate of step 1: AMP => Adenosine. AMP + H2O <=> Adenosine + Orthophosphate (R00183, EC 3.1.3.5). Catalysed by 5'-nucleotidase: VVMO6_03733; 5'/3'-nucleotidase: VVMO6_00494; 5'-nucleotidase / UDP-sugar diphosphatase: VVMO6_02288.
Step 4: Adenosine => Inosine. Adenosine + H2O <=> Inosine + Ammonia (R01560, EC 3.5.4.4). Catalysed by adenosine deaminase: VVMO6_03937; purine-nucleoside/S-methyl-5'-thioadenosine phosphorylase / adenosine deaminase: VVMO6_02478.
Step 5: Inosine <=> Hypoxanthine. Inosine + Orthophosphate <=> Hypoxanthine + alpha-D-Ribose 1-phosphate (R01863, EC 2.4.2.1). Catalysed by purine-nucleoside phosphorylase: VVMO6_03164; purine-nucleoside phosphorylase: VVMO6_00625, VVMO6_03310; purine-nucleoside/S-methyl-5'-thioadenosine phosphorylase / adenosine deaminase: VVMO6_02478; purine/pyrimidine-nucleoside phosphorylase: VVMO6_03027.
Step 6: Hypoxanthine => Xanthine. Reaction R01768 or R01769.
Step 7: Xanthine => Urate. Reaction R02103 or R02107.

## Reaction sequence 7 (genes listed for only part of it)
Step 1: GMP => Guanosine. GMP + H2O <=> Guanosine + Orthophosphate (R01227, EC 3.1.3.5). Catalysed by 5'-nucleotidase: VVMO6_03733; 5'/3'-nucleotidase: VVMO6_00494; 5'-nucleotidase / UDP-sugar diphosphatase: VVMO6_02288.
Step 2: Guanosine <=> Guanine. Guanosine + Orthophosphate <=> Guanine + alpha-D-Ribose 1-phosphate (R02147, EC 2.4.2.1). Catalysed by purine-nucleoside phosphorylase: VVMO6_03164; purine-nucleoside phosphorylase: VVMO6_00625, VVMO6_03310; purine-nucleoside/S-methyl-5'-thioadenosine phosphorylase / adenosine deaminase: VVMO6_02478; purine/pyrimidine-nucleoside phosphorylase: VVMO6_03027.
Step 3: Guanine => Xanthine. Reaction R01676.
Step 4: Xanthine => Urate. Reaction R02103 or R02107.

## Further reactions
  AMP => Adenine. AMP + H2O <=> Adenine + D-Ribose 5-phosphate (R00182, EC 3.2.2.4). Catalysed by pyrimidine/purine-5'-nucleotide nucleosidase: VVMO6_02338.
  Adenine <=> AMP. AMP + Diphosphate <=> Adenine + 5-Phospho-alpha-D-ribose 1-diphosphate (R00190, EC 2.4.2.7). Catalysed by adenine phosphoribosyltransferase: VVMO6_00885.
  Hypoxanthine => IMP. IMP + Diphosphate <=> Hypoxanthine + 5-Phospho-alpha-D-ribose 1-diphosphate (R01132, EC 2.4.2.8). Catalysed by hypoxanthine phosphoribosyltransferase: VVMO6_00536.
  GMP => IMP. IMP + Ammonia + NADP+ <=> GMP + NADPH + H+ (R01134, EC 1.7.1.7). Catalysed by GMP reductase: VVMO6_04085.
  dGTP => Deoxyguanosine. dGTP + H2O <=> Deoxyguanosine + Triphosphate (R01856, EC 3.1.5.1). Catalysed by dGTPase: VVMO6_00921, VVMO6_02115.
  dGMP => Deoxyguanosine. dGMP + H2O <=> Deoxyguanosine + Orthophosphate (R01968, EC 3.1.3.5, 3.1.3.89). Catalysed by 5'-nucleotidase: VVMO6_03733; 5'/3'-nucleotidase: VVMO6_00494; 5'-deoxynucleotidase: VVMO6_02114; 5'-nucleotidase / UDP-sugar diphosphatase: VVMO6_02288.
  Deoxyguanosine <=> Guanine. Deoxyguanosine + Orthophosphate <=> Guanine + 2-Deoxy-D-ribose 1-phosphate (R01969, EC 2.4.2.1). Catalysed by purine-nucleoside phosphorylase: VVMO6_03164; purine-nucleoside phosphorylase: VVMO6_00625, VVMO6_03310.
  Guanine => GMP. GMP + Diphosphate <=> Guanine + 5-Phospho-alpha-D-ribose 1-diphosphate (R01229, EC 2.4.2.22, 2.4.2.8). Catalysed by hypoxanthine phosphoribosyltransferase: VVMO6_00536; xanthine phosphoribosyltransferase: VVMO6_02366.
  dGMP <=> dGDP. ATP + dGMP <=> ADP + dGDP (R02090, EC 2.7.4.8). Catalysed by guanylate kinase: VVMO6_02844.
  CMP => Cytosine. CMP + H2O <=> Cytosine + D-Ribose 5-phosphate (R00510, EC 3.2.2.10). Catalysed by pyrimidine/purine-5'-nucleotide nucleosidase: VVMO6_02338.
  Cytosine => Uracil. Cytosine + H2O <=> Uracil + Ammonia (R00974, EC 3.5.4.1). Catalysed by cytosine/creatinine deaminase: VVMO6_04159.
  Uracil => UMP. UMP + Diphosphate <=> Uracil + 5-Phospho-alpha-D-ribose 1-diphosphate (R00966, EC 2.4.2.9). Catalysed by uracil phosphoribosyltransferase: VVMO6_00785.
  UMP => Uridine. UMP + H2O <=> Uridine + Orthophosphate (R00963, EC 3.1.3.5). Catalysed by 5'-nucleotidase: VVMO6_03733; 5'/3'-nucleotidase: VVMO6_00494; 5'-nucleotidase / UDP-sugar diphosphatase: VVMO6_02288.
  Uridine => UMP. ATP + Uridine <=> ADP + UMP (R00964, EC 2.7.1.48). Catalysed by uridine kinase: VVMO6_01956.
  UMP => Uracil. UMP + H2O <=> Uracil + D-Ribose 5-phosphate (R12955, EC 3.2.2.10). Catalysed by pyrimidine/purine-5'-nucleotide nucleosidase: VVMO6_02338.
  Uridine => UMP. GTP + Uridine <=> GDP + UMP (R00968, EC 2.7.1.48). Catalysed by uridine kinase: VVMO6_01956.
  Uridine <=> Uracil. Uridine + Orthophosphate <=> Uracil + alpha-D-Ribose 1-phosphate (R01876, EC 2.4.2.2, 2.4.2.3). Catalysed by uridine phosphorylase: VVMO6_00938, VVMO6_03172; purine/pyrimidine-nucleoside phosphorylase: VVMO6_03027.
  CMP => Cytidine. CMP + H2O <=> Cytidine + Orthophosphate (R00511, EC 3.1.3.5). Catalysed by 5'-nucleotidase: VVMO6_03733; 5'/3'-nucleotidase: VVMO6_00494; 5'-nucleotidase / UDP-sugar diphosphatase: VVMO6_02288.
  Cytidine => CMP. ATP + Cytidine <=> ADP + CMP (R00513, EC 2.7.1.48). Catalysed by uridine kinase: VVMO6_01956.
  CMP <=> CDP. ATP + CMP <=> ADP + CDP (R00512, EC 2.7.4.25). Catalysed by CMP/dCMP kinase: VVMO6_01921.
  Cytidine => CMP. GTP + Cytidine <=> GDP + CMP (R00517, EC 2.7.1.48). Catalysed by uridine kinase: VVMO6_01956.
  Cytidine => Uridine. Cytidine + H2O <=> Uridine + Ammonia (R01878, EC 3.5.4.5). Catalysed by cytidine deaminase: VVMO6_01259.
  Cytidine <=> Cytosine. Cytidine + Orthophosphate <=> Cytosine + alpha-D-Ribose 1-phosphate (R02296, EC 2.4.2.2). Catalysed by purine/pyrimidine-nucleoside phosphorylase: VVMO6_03027.
  dCMP => dUMP. dCMP + H2O <=> dUMP + Ammonia (R01663, EC 3.5.4.12). Catalysed by dCMP deaminase: VVMO6_03995.
  dUMP => dUDP. ATP + dUMP <=> ADP + dUDP (R02098, EC 2.7.4.9). Catalysed by dTMP kinase: VVMO6_01937.
  dUMP => Deoxyuridine. dUMP + H2O <=> Deoxyuridine + Orthophosphate (R02102, EC 3.1.3.5, 3.1.3.89). Catalysed by 5'-nucleotidase: VVMO6_03733; 5'/3'-nucleotidase: VVMO6_00494; 5'-deoxynucleotidase: VVMO6_02114; 5'-nucleotidase / UDP-sugar diphosphatase: VVMO6_02288.
  Deoxyuridine => dUMP. ATP + Deoxyuridine <=> ADP + dUMP (R02099, EC 2.7.1.21). Catalysed by thymidine kinase: VVMO6_01851.
  dCMP => Deoxycytidine. dCMP + H2O <=> Deoxycytidine + Orthophosphate (R01664, EC 3.1.3.5, 3.1.3.89). Catalysed by 5'-nucleotidase: VVMO6_03733; 5'/3'-nucleotidase: VVMO6_00494; 5'-deoxynucleotidase: VVMO6_02114; 5'-nucleotidase / UDP-sugar diphosphatase: VVMO6_02288.
  Deoxycytidine => dCMP. ATP + Deoxycytidine <=> ADP + dCMP (R01666, EC 2.7.1.74). Catalysed by deoxyadenosine/deoxycytidine kinase: VVMO6_01581.
  dCMP <=> dCDP. ATP + dCMP <=> ADP + dCDP (R01665, EC 2.7.4.25). Catalysed by CMP/dCMP kinase: VVMO6_01921.
  Deoxycytidine => Deoxyuridine. Deoxycytidine + H2O <=> Deoxyuridine + Ammonia (R02485, EC 3.5.4.5). Catalysed by cytidine deaminase: VVMO6_01259.
  dTMP => Thymidine. dTMP + H2O <=> Thymidine + Orthophosphate (R01569, EC 3.1.3.5, 3.1.3.89). Catalysed by 5'-nucleotidase: VVMO6_03733; 5'/3'-nucleotidase: VVMO6_00494; 5'-deoxynucleotidase: VVMO6_02114; 5'-nucleotidase / UDP-sugar diphosphatase: VVMO6_02288.
  Thymidine => dTMP. ATP + Thymidine <=> ADP + dTMP (R01567, EC 2.7.1.21). Catalysed by thymidine kinase: VVMO6_01851.
  dTMP => Thymine. dTMP + H2O <=> Thymine + 2-Deoxy-D-ribose 1-phosphate (R12956, EC 3.2.2.10). Catalysed by pyrimidine/purine-5'-nucleotide nucleosidase: VVMO6_02338.
  Thymidine <=> Thymine. Thymidine + Orthophosphate <=> Thymine + 2-Deoxy-D-ribose 1-phosphate (R01570, EC 2.4.2.2, 2.4.2.4). Catalysed by thymidine phosphorylase: VVMO6_00623; purine/pyrimidine-nucleoside phosphorylase: VVMO6_03027.
  dTTP => dTMP. dTTP + H2O <=> dTMP + Diphosphate (R11323, EC 3.6.1.9). Catalysed by nucleoside triphosphate diphosphatase: VVMO6_00486.
  Inosine <=> IMP. ATP + Inosine <=> ADP + IMP (R01131, EC 2.7.1.73). Catalysed by inosine kinase: VVMO6_01868, VVMO6_03716.
  Adenosine <=> Adenine. Adenosine + Orthophosphate <=> Adenine + alpha-D-Ribose 1-phosphate (R01561, EC 2.4.2.1). Catalysed by purine-nucleoside phosphorylase: VVMO6_03164; purine-nucleoside phosphorylase: VVMO6_00625, VVMO6_03310; purine-nucleoside/S-methyl-5'-thioadenosine phosphorylase / adenosine deaminase: VVMO6_02478; purine/pyrimidine-nucleoside phosphorylase: VVMO6_03027.
  Xanthine => Xanthosine 5'-phosphate. Xanthosine 5'-phosphate + Diphosphate <=> Xanthine + 5-Phospho-alpha-D-ribose 1-diphosphate (R02142, EC 2.4.2.22, 2.4.2.8). Catalysed by hypoxanthine phosphoribosyltransferase: VVMO6_00536; xanthine phosphoribosyltransferase: VVMO6_02366.
  Xanthosine 5'-phosphate => Xanthosine. Xanthosine 5'-phosphate + H2O <=> Xanthosine + Orthophosphate (R02719, EC 3.1.3.5). Catalysed by 5'-nucleotidase: VVMO6_03733; 5'/3'-nucleotidase: VVMO6_00494; 5'-nucleotidase / UDP-sugar diphosphatase: VVMO6_02288.
  Xanthosine <=> Xanthine. Xanthosine + Orthophosphate <=> Xanthine + alpha-D-Ribose 1-phosphate (R02297, EC 2.4.2.1). Catalysed by purine-nucleoside phosphorylase: VVMO6_03164; purine-nucleoside phosphorylase: VVMO6_00625, VVMO6_03310; purine/pyrimidine-nucleoside phosphorylase: VVMO6_03027.
  ATP => AMP. ATP + H2O <=> AMP + Diphosphate (R00087, EC 3.6.1.9). Catalysed by nucleoside triphosphate diphosphatase: VVMO6_00486.
  ATP => dATP. ATP + Formate <=> dATP + CO2 + H2O (R11634, EC 1.1.98.6). Catalysed by ribonucleoside-triphosphate reductase (formate): VVMO6_03567, VVMO6_03816.
  GTP => GMP. GTP + H2O <=> GMP + Diphosphate (R00426, EC 3.6.1.9). Catalysed by nucleoside triphosphate diphosphatase: VVMO6_00486.
  GTP => dGTP. GTP + Formate <=> dGTP + CO2 + H2O (R11633, EC 1.1.98.6). Catalysed by ribonucleoside-triphosphate reductase (formate): VVMO6_03567, VVMO6_03816.
  UTP => UMP. UTP + H2O <=> UMP + Diphosphate (R00662, EC 3.6.1.9). Catalysed by nucleoside triphosphate diphosphatase: VVMO6_00486.
  UTP => dUTP. UTP + Formate <=> dUTP + CO2 + H2O (R11635, EC 1.1.98.6). Catalysed by ribonucleoside-triphosphate reductase (formate): VVMO6_03567, VVMO6_03816.
  CTP => CMP. CTP + H2O <=> CMP + Diphosphate (R00515, EC 3.6.1.9). Catalysed by nucleoside triphosphate diphosphatase: VVMO6_00486.
  CTP => dCTP. CTP + Formate <=> dCTP + CO2 + H2O (R11636, EC 1.1.98.6). Catalysed by ribonucleoside-triphosphate reductase (formate): VVMO6_03567, VVMO6_03816.
  Guanosine <=> GMP. ATP + Guanosine <=> ADP + GMP (R01228, EC 2.7.1.73). Catalysed by inosine kinase: VVMO6_01868, VVMO6_03716.
  XTP => Xanthosine 5'-phosphate. XTP + H2O <=> Xanthosine 5'-phosphate + Diphosphate (R02720, EC 3.6.1.66). Catalysed by XTP/dITP diphosphohydrolase: VVMO6_00428.
  dIDP <=> dITP. ATP + dIDP <=> ADP + dITP (R03530, EC 2.7.4.6). Catalysed by nucleoside-diphosphate kinase: VVMO6_02431.
  dITP => 2'-Deoxyinosine 5'-phosphate. dITP + H2O <=> 2'-Deoxyinosine 5'-phosphate + Diphosphate (R03531, EC 3.6.1.66). Catalysed by XTP/dITP diphosphohydrolase: VVMO6_00428.
  2'-Deoxyinosine 5'-phosphate => Deoxyinosine. 2'-Deoxyinosine 5'-phosphate + H2O <=> Deoxyinosine + Orthophosphate (R12958, EC 3.1.3.5, 3.1.3.89). Catalysed by 5'-nucleotidase: VVMO6_03733; 5'/3'-nucleotidase: VVMO6_00494; 5'-deoxynucleotidase: VVMO6_02114; 5'-nucleotidase / UDP-sugar diphosphatase: VVMO6_02288.
  Deoxyinosine <=> Hypoxanthine. Deoxyinosine + Orthophosphate <=> Hypoxanthine + 2-Deoxy-D-ribose 1-phosphate (R02748, EC 2.4.2.1). Catalysed by purine-nucleoside phosphorylase: VVMO6_03164; purine-nucleoside phosphorylase: VVMO6_00625, VVMO6_03310.
  XTP => XDP. XTP + H2O <=> XDP + Orthophosphate (R12589, EC 3.6.1.73). Catalysed by inosine/xanthosine triphosphatase: VVMO6_02484.
  ITP => IDP. ITP + H2O <=> IDP + Orthophosphate (R00719, EC 3.6.1.73). Catalysed by inosine/xanthosine triphosphatase: VVMO6_02484.
  IDP <=> ITP. ATP + IDP <=> ADP + ITP (R00722, EC 2.7.4.6). Catalysed by nucleoside-diphosphate kinase: VVMO6_02431.
  dAMP <=> dADP. ATP + dAMP <=> ADP + dADP (R01547, EC 2.7.4.3). Catalysed by adenylate kinase: VVMO6_02224.
  dAMP => Deoxyadenosine. dAMP + H2O <=> Deoxyadenosine + Orthophosphate (R02088, EC 3.1.3.5, 3.1.3.89). Catalysed by 5'-nucleotidase: VVMO6_03733; 5'/3'-nucleotidase: VVMO6_00494; 5'-deoxynucleotidase: VVMO6_02114; 5'-nucleotidase / UDP-sugar diphosphatase: VVMO6_02288.
  Deoxyadenosine => dAMP. ATP + Deoxyadenosine <=> ADP + dAMP (R02089, EC 2.7.1.76). Catalysed by deoxyadenosine/deoxycytidine kinase: VVMO6_01581.
  Deoxyadenosine => Deoxyinosine. Deoxyadenosine + H2O <=> Deoxyinosine + Ammonia (R02556, EC 3.5.4.4). Catalysed by adenosine deaminase: VVMO6_03937.
  Deoxyadenosine <=> Adenine. Deoxyadenosine + Orthophosphate <=> Adenine + 2-Deoxy-D-ribose 1-phosphate (R02557, EC 2.4.2.1). Catalysed by purine-nucleoside phosphorylase: VVMO6_03164; purine-nucleoside phosphorylase: VVMO6_00625, VVMO6_03310.

This pathway is Nucleotide metabolism - Vibrio vulnificus MO6-24/O.
KEGG pathway vvm01232
Class: Pathway map

## Modules complete in this genome
  Adenine ribonucleotide biosynthesis, IMP => ADP,ATP (M00049)
  Guanine ribonucleotide biosynthesis, IMP => GDP,GTP (M00050)
  Pyrimidine ribonucleotide biosynthesis, UMP => UDP/UTP,CDP/CTP (M00052)
  Deoxyribonucleotide biosynthesis, ADP/GDP/CDP/UDP => dATP/dGTP/dCTP/dUTP (M00053)
